# Cardiolipin Biosynthesis CL(10:0/12:0/23:1(11Z)/27:1(9Z)) (PW003983)

Organism: Saccharomyces cerevisiae S288C
Source: YMDB

## Proteins
Probable 1-acyl-sn-glycerol-3-phosphate acyltransferase (SLC1, YDL052C, P33333); Glycerol-3-phosphate O-acyltransferase 1 (GPT1, YBL011W, P32784); Glycerol-3-phosphate O-acyltransferase 2 (GPT2, YKR067W, P36148); Lysophospholipid acyltransferase (ALE1, YOR175C, Q08548); CDP-diacylglycerol--glycerol-3-phosphate 3-phosphatidyltransferase (PGS1, YCL004W, P25578); Phosphatidate cytidylyltransferase (CDS1, YBR029C, P38221); Cardiolipin synthase (CRD1, YDL142C, Q07560); Lipase 5 (TGL5, YOR081C, Q12043); Lipase 4 (TGL4, YKR089C, P36165); Phosphatidylglycerophosphatase GEP4, mitochondrial (GEP4, YHR100C, P38812); Taz1p (N1NWI7); Cld1p (N1P9W4); Mitochondrial distribution and morphology protein 35 (MDM35, YKL053C-A, O60200); Mitochondrial distribution and morphology protein 10 (MDM10, YAL010C, P18409); Maintenance of mitochondrial morphology protein 1 (MMM1, YLL006W, P41800); Mitochondrial distribution and morphology protein 34 (MDM34, YGL219C, P53083); Phosphatidate cytidylyltransferase, mitochondrial (TAM41, YGR046W, P53230); Protein UPS1, mitochondrial (UPS1, YLR193C, Q05776); Lysophosphatidic acid:oleoyl-CoA acyltransferase 1 (LOA1, YPR139C, Q06508); Mitochondrial distribution and morphology protein 12 (MDM12, YOL009C, Q92328)

## Metabolites
Coenzyme A; Glycerol 3-phosphate; Pyrophosphate; LPA(16:0/0:0); Cytidine triphosphate; Palmityl-CoA; Dihydroxyacetone phosphate; Cytidine monophosphate; NADPH; NADP; hexadec-2-enoyl-CoA; palmitoyl-CoA; hydron; water; phosphate; PA(16:0/16:1(9Z)); CL(10:0/12:0/23:1(11Z)/27:1(9Z)); 1-MLCL(0:0/16:0/16:0/16:0); 2-MLCL(16:0/16:0/16:0/0:0); CDP-DG(10:0/12:0); CDP-DG(23:1(11Z)/27:1(9Z)); PA(10:0/12:0); PGP(16:0/16:0); PG(16:0/16:0); Glycerone phosphate

## Reactions of these enzymes among the pathway's metabolites
1. PA(10:0/12:0) + Hydrogen Ion + Cytidine triphosphate => Pyrophosphate + CDP-DG(10:0/12:0); enzyme: Phosphatidate cytidylyltransferase (CDS1), Phosphatidate cytidylyltransferase, mitochondrial (TAM41)
2. CDP-DG(10:0/12:0) + Glycerol 3-phosphate => PGP(16:0/16:0) + Hydrogen Ion + Cytidine monophosphate; enzyme: CDP-diacylglycerol--glycerol-3-phosphate 3-phosphatidyltransferase (PGS1)
3. PGP(16:0/16:0) + water => phosphate + PG(16:0/16:0); enzyme: Phosphatidylglycerophosphatase GEP4, mitochondrial (GEP4)
4. PG(16:0/16:0) + CDP-DG(23:1(11Z)/27:1(9Z)) => Cytidine monophosphate + Hydrogen Ion + CL(10:0/12:0/23:1(11Z)/27:1(9Z)); enzyme: Cardiolipin synthase (CRD1)
5. CL(10:0/12:0/23:1(11Z)/27:1(9Z)) => 1-MLCL(0:0/16:0/16:0/16:0); enzyme: Cld1p (N1P9W4)
6. 2-MLCL(16:0/16:0/16:0/0:0) => CL(10:0/12:0/23:1(11Z)/27:1(9Z)); enzyme: Taz1p (N1NWI7)